One subsystem of all_models_refined (auz107/DS_Lab), a genome-scale metabolic model of Plasmodium falciparum: 9 reactions and 2 genes.

reaction | equation | compartment | EC | gene rule | PMID
adenosine_deaminase | Adenosine + H2O + H => Inosine + Ammonium | cytosol | 3.5.4.4 | PF10_0289 | -
purine-nucleoside_phosphorylase | Inosine + Phosphate <=> Hypoxanthine + alpha D Ribose 1 phosphate | cytosol | 2.4.2.1, 2.4.2.15 | PFE0660c | -
purine-nucleoside_phosphorylase | Deoxyinosine + Phosphate <=> 2 Deoxy D ribose 1 phosphate + Hypoxanthine | cytosol | 2.4.2.1, 2.4.2.4 | PFE0660c | -
purine-nucleoside_phosphorylase | Deoxyadenosine + Phosphate <=> 2 Deoxy D ribose 1 phosphate + Adenine | cytosol | 2.4.2.1 | PFE0660c | -
purine-nucleoside_phosphorylase | Deoxyguanosine + Phosphate <=> 2 Deoxy D ribose 1 phosphate + Guanine | cytosol | 2.4.2.1, 2.4.2.4 | PFE0660c | -
purine-nucleoside_phosphorylase | Guanosine + Phosphate <=> Guanine + alpha D Ribose 1 phosphate | cytosol | 2.4.2.1, 2.4.2.15 | PFE0660c | -
purine-nucleoside_phosphorylase | Adenosine + Phosphate <=> Adenine + alpha D Ribose 1 phosphate | cytosol | 2.4.2.1 | PFE0660c | -
purine-nucleoside_phosphorylase | Phosphate + Xanthosine <=> alpha D Ribose 1 phosphate + Xanthine | cytosol | 2.4.2.-, 2.4.2.1 | PFE0660c | -
adenosine_deaminase | Deoxyadenosine + H2O + H => Deoxyinosine + Ammonium | cytosol | 3.5.4.4 | PF10_0289 | -

Genes: PF10_0289, PFE0660c

Subsystem: Nucleotides_PurineMetabolism ; AminoAcids_MetPolyamineMetabolism